Terpenoid backbone biosynthesis in Escherichia coli P0299438 10
Subsystem of AGORA2 Escherichia coli P0299438 10, a genome-scale metabolic model of Escherichia coli P0299438 10, version 2.01. It holds 16 reactions and 9 genes.

reaction | equation | compartment | EC | gene rule | PMID
DXPS: 1-deoxy-D-xylulose 5-phosphate synthase | Glyceraldehyde 3-phosphate + H+ + Pyruvate -> CO2 + 1-deoxy-D-xylulose 5-phosphate | cytosol | 4.1.3.37 | 1116045.3.451.peg | -
DXPRIr: 1-deoxy-D-xylulose reductoisomerase, reversible | 1-deoxy-D-xylulose 5-phosphate + H+ + NADPH <-> 2-C-methyl-D-erythritol 4-phosphate + NADP+ | cytosol | 1.1.1.267 | ECP029943810_RS00780 | -
MEPCT: 2-C-methyl-D-erythritol 4-phosphate cytidylyltransferase | 2-C-methyl-D-erythritol 4-phosphate + CTP + H+ -> 4-(cytidine 5-diphospho)-2-C-methyl-D-erythritol + Diphosphate | cytosol | 2.7.7.60 | ECP029943810_RS15200 | -
CDPMEK: 4-(cytidine 5-diphospho)-2-C-methyl-D-erythritol kinase | 4-(cytidine 5-diphospho)-2-C-methyl-D-erythritol + ATP -> 2-phospho-4-(cytidine 5-diphospho)-2-C-methyl-D-erythritol + ADP + H+ | cytosol | 2.7.1.148 | ECP029943810_RS06685 | -
MECDPS: 2-C-methyl-D-erythritol 2,4-cyclodiphosphate synthase | 2-phospho-4-(cytidine 5-diphospho)-2-C-methyl-D-erythritol -> 2-C-methyl-D-erythritol 2,4-cyclodiphosphate + CMP | cytosol | 4.6.1.12 | ECP029943810_RS15195 | -
MECDPDH2: 2C-methyl-D-erythritol 2,4 cyclodiphosphate dehydratase | 2-C-methyl-D-erythritol 2,4-cyclodiphosphate + NADH -> 1-hydroxy-2-methyl-2-(E)-butenyl 4-diphosphate + H2O + NAD+ | cytosol | 1.17.7.1 | ECP029943810_RS14140 | -
DMPPS: 1-hydroxy-2-methyl-2-(E)-butenyl 4-diphosphate reductase (dmpp) | 1-hydroxy-2-methyl-2-(E)-butenyl 4-diphosphate + H+ + NADH -> Dimethylallyl diphosphate + H2O + NAD+ | cytosol | 1.17.1.2 | ECP029943810_RS00070 | -
DMPPS2r: 4-hydroxy-3-methylbut-2-enyl diphosphate reductase (NADP), reversible | 1-hydroxy-2-methyl-2-(E)-butenyl 4-diphosphate + H+ + NADPH <-> Dimethylallyl diphosphate + H2O + NADP+ | cytosol | 1.17.1.2 | ECP029943810_RS00070 | -
IPDPS: 1-hydroxy-2-methyl-2-(E)-butenyl 4-diphosphate reductase (ipdp) | 1-hydroxy-2-methyl-2-(E)-butenyl 4-diphosphate + H+ + NADH -> H2O + Isopentenyl diphosphate + NAD+ | cytosol | 1.17.1.2 | ECP029943810_RS00070 | -
GGTT: geranylgeranyltranstransferase | 2-trans,6-trans,10-trans-geranylgeranyl diphosphate(3-) + Isopentenyl diphosphate -> all-trans-Pentaprenyl diphosphate + Diphosphate | cytosol | 2.5.1.81 | ECP029943810_RS17560 | -
PPTT: trans-pentaprenyltranstransferase | Isopentenyl diphosphate + all-trans-Pentaprenyl diphosphate -> all-trans-Hexaprenyl diphosphate + Diphosphate | cytosol | 2.5.1.90 | ECP029943810_RS17560 | -
HEXTT: trans-hexaprenyltranstransferase | all-trans-Hexaprenyl diphosphate + Isopentenyl diphosphate -> all-trans-Heptaprenyl diphosphate + Diphosphate | cytosol | 2.5.1.30 | ECP029943810_RS17560 | -
HETT: all-trans-Heptaprenyltransferase | all-trans-Heptaprenyl diphosphate + Isopentenyl diphosphate -> all-trans-Octaprenyl diphosphate + Diphosphate | cytosol | 2.5.1.90 | ECP029943810_RS17560 | -
PREN: prenyl transferase | Farnesyl diphosphate + 4 Isopentenyl diphosphate -> all-trans-Heptaprenyl diphosphate + 4 Diphosphate | cytosol | 2.5.1.30 | - | -
IPDPS2: isopentenyl-diphosphateNAD(P)+ oxidoreductase | 1-hydroxy-2-methyl-2-(E)-butenyl 4-diphosphate + H+ + NADPH -> H2O + Isopentenyl diphosphate + NADP+ | cytosol | 1.17.1.2 | ECP029943810_RS00070 | -
SDPNPT: solanesyl-diphosphate:4-hydroxybenzoate nonaprenyltransferase | 4-hydroxybenzoate + all-trans-Nonaprenyl diphosphate; solanesyl diphosphate <-> Nonaprenyl-4-hydroxybenzoate + Diphosphate | cytosol | - | ECP029943810_RS22310 | -

Genes: ECP029943810_RS06685, ECP029943810_RS00070, ECP029943810_RS00780, 1116045.3.451.peg, ECP029943810_RS17560, ECP029943810_RS14140, ECP029943810_RS15195, ECP029943810_RS15200, ECP029943810_RS22310